E. coli iJR904 (bioasp/meneco-pp): Putative Transporters
Organism: an organism or community that the file does not name
7 reactions.
The model file names no subsystems; reactions are grouped by the subsystem or pathway that their identifiers have in BiGG, VMH, KEGG or MetaCyc, so a group may be only a fragment of its pathway.

- Cyanate [extraorganism] + H+ [extraorganism] -> H+ [cytosol] + Cyanate [cytosol]. Cyanate transport via proton symport, no gene assigned.
- galct-D [extraorganism] + H+ [extraorganism] <-> H+ [cytosol] + galct-D [cytosol]. D-galactarte transport via proton symport, reversible, no gene assigned.
- D-Glucarate [extraorganism] + H+ [extraorganism] <-> H+ [cytosol] + D-Glucarate [cytosol]. D-glucarate transport via proton symport, reversible, no gene assigned.
- 4-Aminobutanoate [cytosol] + glu-L [extraorganism] <-> 4-Aminobutanoate [extraorganism] + glu-L [cytosol]. 4-aminobutyrate/glutamate antiport, no gene assigned.
- 3-hydroxycinnamic acid [extraorganism] + H+ [extraorganism] <-> H+ [cytosol] + 3-hydroxycinnamic acid [cytosol]. 3-hydroxycinnamic acid transport via proton symport, reversible, no gene assigned.
- 3-(3-hydroxy-phenyl)propionate [extraorganism] + H+ [extraorganism] <-> H+ [cytosol] + 3-(3-hydroxy-phenyl)propionate [cytosol]. 3-(3-hydroxyphenyl)propionate transport via proton symport, reversible, no gene assigned.
- H+ [extraorganism] + Phenylpropanoate [extraorganism] <-> H+ [cytosol] + Phenylpropanoate [cytosol]. 3-phenylpropionate transport via proton symport, reversible, no gene assigned.